# De Novo Triacylglycerol Biosynthesis TG(20:3(8Z,11Z,14Z)/15:0/20:4(5Z,8Z,11Z,14Z)) (SMP0034969, PW035871)

Organism: Homo sapiens
Category: Metabolic

## Description
A triglyceride (TG, triacylglycerol, TAG, or triacylglyceride) is an ester derived from glycerol and three fatty acids. Triglycerides are the main constituents of body fat in humans and other animals, as well as vegetable fat. They are also present in the blood to enable the bidirectional transference of adipose fat and blood glucose from the liver, and are a major component of human skin oils. (Wikipedia) De novo biosynthesis of triglycerides is also known as the phosphatidic acid pathway, and it is mainly associated with the liver and adipose tissue. All membrane-localized enzymes are coloured dark green in the image. First, dihydroxyacetone phosphate (or glycerone phosphate) from glycolysis is used by the cytosolic enzyme glycerol-3-phosphate dehydrogenase [NAD(+)] to synthesize sn-glycerol 3-phosphate. Second, the mitochondrial outer membrane enzyme glycerol-3-phosphate acyltransferase esterifies an acyl-group to the sn-1 position of sn-glycerol 3-phosphate to form 1-acyl-sn-glycerol 3-phosphate (lysophosphatidic acid or LPA). The next three steps are localized to the endoplasmic reticulum membrane. The enzyme 1-acyl-sn-glycerol-3-phosphate acyltransferase converts LPA into phosphatidic acid (1,2-diacyl-sn-glycerol 3-phosphate) by esterifying an acyl-group to the sn-2 position of the glycerol backbone. Next, magnesium-dependent phosphatidate phosphatase catalyzes the conversion of phosphatidic acid into diacylglycerol. Last, the enzyme diacylglycerol O-acyltransferase synthesizes triacylglycerol from diacylglycerol and a fatty acyl-CoA.

## Steps
1. NADH + Dihydroxyacetone phosphate + Hydrogen Ion => NAD + Glycerol 3-phosphate; catalyst: Glycerol-3-phosphate dehydrogenase [NAD(+)], cytoplasmic (GPD1)
2. Dihomo-gamma-Linolenoyl-CoA + Glycerol 3-phosphate => Coenzyme A + LPA(20:3(8Z,11Z,14Z)/0:0); catalyst: Glycerol-3-phosphate acyltransferase 1, mitochondrial (GPAM)
3. Pentadecanoyl-CoA + LPA(20:3(8Z,11Z,14Z)/0:0) => Coenzyme A + PA(20:3(8Z,11Z,14Z)/15:0); catalyst: 1-acyl-sn-glycerol-3-phosphate acyltransferase alpha (AGPAT1)
4. Water + PA(20:3(8Z,11Z,14Z)/15:0) => Phosphate + DG(20:3(8Z,11Z,14Z)/15:0/0:0); catalyst: Phosphatidate phosphatase LPIN1 (LPIN1)
5. Arachidonyl-CoA + DG(20:3(8Z,11Z,14Z)/15:0/0:0) => Coenzyme A + TG(20:3(8Z,11Z,14Z)/15:0/20:4(5Z,8Z,11Z,14Z)); catalyst: Diacylglycerol O-acyltransferase 1 (DGAT1)

## Linked pathways
Glycolysis via Dihydroxyacetone phosphate

## Proteins
Glycerol-3-phosphate acyltransferase 1, mitochondrial (GPAM, Q9HCL2); Glycerol-3-phosphate dehydrogenase [NAD(+)], cytoplasmic (GPD1, P21695); 1-acyl-sn-glycerol-3-phosphate acyltransferase alpha (AGPAT1, Q99943); Diacylglycerol O-acyltransferase 1 (DGAT1, O75907); Phosphatidate phosphatase LPIN1 (LPIN1, Q14693)

## Metabolites
Arachidonyl-CoA; Coenzyme A; DG(20:3(8Z,11Z,14Z)/15:0/0:0); Dihomo-gamma-Linolenoyl-CoA; Dihydroxyacetone phosphate; Glycerol 3-phosphate; Hydrogen Ion; LPA(20:3(8Z,11Z,14Z)/0:0); NAD; NADH; PA(20:3(8Z,11Z,14Z)/15:0); Pentadecanoyl-CoA; Phosphate; TG(20:3(8Z,11Z,14Z)/15:0/20:4(5Z,8Z,11Z,14Z)); Water

## References
PMID 18238778, PMID 21873652, PMID 16214399, PMID 8944226, PMID 24549054, PMID 7772607, PMID 14702039, PMID 17974005